Valine, leucine and isoleucine biosynthesis in secondary endosymbiont of Ctenarytaina eucalypti
Subsystem of KBase model GCF_000287335.1, a genome-scale metabolic model of secondary endosymbiont of Ctenarytaina eucalypti. It holds 3 reactions.
The model file names no subsystems; reactions are grouped by the subsystem or pathway that their identifiers have in BiGG, VMH, KEGG or MetaCyc, so a group may be only a fragment of its pathway.

reaction | equation | compartment | EC | gene rule | PMID
rxn03437_c0: (R)-2,3-Dihydroxy-3-methylpentanoate hydro-lyase | 2,3-Dihydroxy-3-methylvalerate -> H2O + 3MOP | cytosol | 4.2.1.9 | - | -
rxn01573_c0: L-Isoleucine:NAD+ oxidoreductase(deaminating) | NADH + NH3 + H+ + 3MOP -> H2O + NAD + L-Isoleucine | cytosol | 1.4.1.9 | - | -
rxn00902_c0: acetyl-CoA:3-methyl-2-oxobutanoate C-acetyltransferase (thioester-hydrolysing, carboxymethyl-forming) | H2O + Acetyl-CoA + 3-Methyl-2-oxobutanoate -> CoA + H+ + 2-Isopropylmalate | cytosol | 2.3.3.13, 4.1.3.12 | - | -